One subsystem of panAbiotrophia (opencobra/cobratoolbox), a genome-scale metabolic model of Abiotrophia defectiva ATCC 49176: 118 reactions and 93 genes.

- Acetaldehyde [extracellular space] <=> Acetaldehyde [cytosol]. Acetaldehyde Reversible Transport, no gene assigned.
- Acetate [extracellular space] + H+ [extracellular space] <=> Acetate [cytosol] + H+ [cytosol]. Acetate Reversible Transport via Proton Symport, no gene assigned.
- Adenosylcobalamin [extracellular space] + ATP [cytosol] + H2O [cytosol] => Adenosylcobalamin [cytosol] + ADP [cytosol] + H+ [cytosol] + phosphate [cytosol]. Adenosylcobalamin transport via ABC system, encoded by (592010.4.peg.2387 or 592010.4.peg.742 or 592010.4.peg.162) and (592010.4.peg.741 or 592010.4.peg.2388) and (592010.4.peg.2386 or 592010.4.peg.743).
- L-alanyl-L-aspartate [extracellular space] + ATP [cytosol] + H2O [cytosol] => ADP [cytosol] + L-alanyl-L-aspartate [cytosol] + H+ [cytosol] + phosphate [cytosol]. L-alanyl-L-aspartate transport via ABC system, encoded by 592010.4.peg.2830 or (592010.4.peg.978 or 592010.4.peg.2194 or 592010.4.peg.2834 or 592010.4.peg.2833 or 592010.4.peg.2264) or 592010.4.peg.2829 or 592010.4.peg.2831.
- L-alanyl-L-glutamine [extracellular space] + ATP [cytosol] + H2O [cytosol] => ADP [cytosol] + L-alanyl-L-glutamine [cytosol] + H+ [cytosol] + phosphate [cytosol]. L-alanyl-L-glutamine transport via ABC system, encoded by 592010.4.peg.2830 or (592010.4.peg.978 or 592010.4.peg.2194 or 592010.4.peg.2834 or 592010.4.peg.2833 or 592010.4.peg.2264) or 592010.4.peg.2829 or 592010.4.peg.2831.
- L-alanyl-L-glutamate [extracellular space] + ATP [cytosol] + H2O [cytosol] => ADP [cytosol] + L-alanyl-L-glutamate [cytosol] + H+ [cytosol] + phosphate [cytosol]. L-alanyl-L-glutamate transport via ABC system, encoded by 592010.4.peg.2830 or (592010.4.peg.978 or 592010.4.peg.2194 or 592010.4.peg.2834 or 592010.4.peg.2833 or 592010.4.peg.2264) or 592010.4.peg.2829 or 592010.4.peg.2831.
- L-alanylglycine [extracellular space] + ATP [cytosol] + H2O [cytosol] => ADP [cytosol] + L-alanylglycine [cytosol] + H+ [cytosol] + phosphate [cytosol]. L-alanylglycine transport via ABC system, encoded by 592010.4.peg.2830 or (592010.4.peg.978 or 592010.4.peg.2194 or 592010.4.peg.2834 or 592010.4.peg.2833 or 592010.4.peg.2264) or 592010.4.peg.2829 or 592010.4.peg.2831.
- L-alanyl-L-histidine [extracellular space] + ATP [cytosol] + H2O [cytosol] => ADP [cytosol] + L-alanyl-L-histidine [cytosol] + H+ [cytosol] + phosphate [cytosol]. L-alanyl-L-histidine transport via ABC system, encoded by 592010.4.peg.2830 or (592010.4.peg.978 or 592010.4.peg.2194 or 592010.4.peg.2834 or 592010.4.peg.2833 or 592010.4.peg.2264) or 592010.4.peg.2829 or 592010.4.peg.2831.
- L-alanyl-L-leucine [extracellular space] + ATP [cytosol] + H2O [cytosol] => ADP [cytosol] + L-alanyl-L-leucine [cytosol] + H+ [cytosol] + phosphate [cytosol]. L-alanyl-L-leucine transport via ABC system, encoded by 592010.4.peg.2830 or (592010.4.peg.978 or 592010.4.peg.2194 or 592010.4.peg.2834 or 592010.4.peg.2833 or 592010.4.peg.2264) or 592010.4.peg.2829 or 592010.4.peg.2831.
- L-alanyl-L-threonine [extracellular space] + ATP [cytosol] + H2O [cytosol] => ADP [cytosol] + L-alanyl-L-threonine [cytosol] + H+ [cytosol] + phosphate [cytosol]. L-alanyl-L-threonine transport via ABC system, encoded by 592010.4.peg.2830 or (592010.4.peg.978 or 592010.4.peg.2194 or 592010.4.peg.2834 or 592010.4.peg.2833 or 592010.4.peg.2264) or 592010.4.peg.2829 or 592010.4.peg.2831.
- L-alanine [extracellular space] + H+ [extracellular space] <=> L-alanine [cytosol] + H+ [cytosol]. L-Alanine Reversible Transport via Proton Symport, no gene assigned.
- L-arabinose [extracellular space] + ATP [cytosol] + H2O [cytosol] => ADP [cytosol] + L-arabinose [cytosol] + H+ [cytosol] + phosphate [cytosol]. L-arabinose transport via ABC system (EC 3.6.3.17), encoded by 592010.4.peg.2882 or ((592010.4.peg.2172 or 592010.4.peg.2844 or 592010.4.peg.2322 or 592010.4.peg.2260 or 592010.4.peg.2687) and (592010.4.peg.2323 or 592010.4.peg.2171) and (592010.4.peg.2890 or 592010.4.peg.2686 or 592010.4.peg.2324 or 592010.4.peg.2170)).
- L-arginine [extracellular space] + H+ [extracellular space] => L-arginine [cytosol] + H+ [cytosol]. L arginine transport in via proton symport, no gene assigned.
- L-arginine [extracellular space] + Ornithine [cytosol] <=> L-arginine [cytosol] + Ornithine [extracellular space]. Y+Lat2 Utilized Transport, encoded by 592010.4.peg.2340.
- Arsenobetaine [extracellular space] + H+ [extracellular space] <=> Arsenobetaine [cytosol] + H+ [cytosol]. arsenobetaine transport in via proton symport, encoded by 592010.4.peg.2752.
- L-asparagine [extracellular space] + H+ [extracellular space] <=> L-asparagine [cytosol] + H+ [cytosol]. L-asparagine reversible transport via proton symport, no gene assigned.
- arsenite [extracellular space] <=> arsenite [cytosol]. arsenite transport via diffusion, encoded by 592010.4.peg.1567.
- arsenate [extracellular space] <=> arsenate [cytosol]. Arsenate transport via permease, encoded by 592010.4.peg.1567.
- L-aspartate [extracellular space] + H+ [extracellular space] <=> L-aspartate [cytosol] + H+ [cytosol]. L-aspartate reversible transport via proton symport, no gene assigned.
- ATP [cytosol] + Biotin [extracellular space] + H2O [cytosol] => ADP [cytosol] + Biotin [cytosol] + H+ [cytosol] + phosphate [cytosol]. Biotin transport via ABC system, encoded by 592010.4.peg.1819.
- calcium(2+) [extracellular space] + H+ [cytosol] => calcium(2+) [cytosol] + H+ [extracellular space]. Calcium transport via proton antiport, irreversible, no gene assigned.
- ATP [cytosol] + Cob(I)alamin [extracellular space] + H2O [cytosol] => ADP [cytosol] + Cob(I)alamin [cytosol] + H+ [cytosol] + phosphate [cytosol]. Cob(1)alamin transport via ABC system (EC 3.6.3.33), encoded by (592010.4.peg.2387 or 592010.4.peg.742 or 592010.4.peg.162) and (592010.4.peg.741 or 592010.4.peg.2388) and unknown gene and (592010.4.peg.2386 or 592010.4.peg.743).
- ATP [cytosol] + Cob(II)alamin [extracellular space] + H2O [cytosol] => ADP [cytosol] + Cob(II)alamin [cytosol] + H+ [cytosol] + phosphate [cytosol]. Cob(II)alamin transport via ABC system, encoded by (592010.4.peg.2387 or 592010.4.peg.742 or 592010.4.peg.162) and (592010.4.peg.741 or 592010.4.peg.2388) and (592010.4.peg.2386 or 592010.4.peg.743).
- ATP [cytosol] + Cadmium [cytosol] + H2O [cytosol] => ADP [cytosol] + Cadmium [extracellular space] + H+ [cytosol] + phosphate [cytosol]. cadmium transport out via ABC system (EC 3.6.3.3, 3.6.3.46), encoded by 592010.4.peg.856 or 592010.4.peg.2330 or 592010.4.peg.727.
- ATP [cytosol] + L-cysteinylglycine [extracellular space] + H2O [cytosol] => ADP [cytosol] + L-cysteinylglycine [cytosol] + H+ [cytosol] + phosphate [cytosol]. L-cysteinylglycine transport via ABC system, encoded by 592010.4.peg.2830 or (592010.4.peg.978 or 592010.4.peg.2194 or 592010.4.peg.2834 or 592010.4.peg.2833 or 592010.4.peg.2264) or 592010.4.peg.2829 or 592010.4.peg.2831.
- CO2 [extracellular space] <=> CO2 [cytosol]. CO2 Transporter via Diffusion, no gene assigned.
- Co2+ [cytosol] <=> Co2+ [extracellular space]. cobalt transport in/out via permease (no H+), encoded by 592010.4.peg.815.
- L-cysteine [extracellular space] + H+ [extracellular space] <=> L-cysteine [cytosol] + H+ [cytosol]. L-cysteine reversible transport via proton symport, no gene assigned.
- ATP [cytosol] + Dextrin [extracellular space] + H2O [cytosol] => ADP [cytosol] + Dextrin [cytosol] + H+ [cytosol] + phosphate [cytosol]. Dextrin uptake via ABC transporter, no gene assigned.
- ATP [cytosol] + 2-deoxy-D-ribose [extracellular space] + H2O [cytosol] => ADP [cytosol] + 2-deoxy-D-ribose [cytosol] + H+ [cytosol] + phosphate [cytosol]. Deoxyribose transport via ABC system, encoded by unknown gene and (592010.4.peg.1237 or 592010.4.peg.2335 or 592010.4.peg.2233 or 592010.4.peg.2336 or 592010.4.peg.2481) and (592010.4.peg.2232 or 592010.4.peg.2480 or 592010.4.peg.2334 or 592010.4.peg.1086 or 592010.4.peg.1239 or 592010.4.peg.3021) and unknown gene.
- H+ [extracellular space] + D-lactate [extracellular space] <=> H+ [cytosol] + D-lactate [cytosol]. D-Lactate Transport via Proton Symport, no gene assigned.
- Ethanol [extracellular space] <=> Ethanol [cytosol]. Ethanol Reversible Transport, no gene assigned.
- ATP [cytosol] + Fe2+ [extracellular space] + H2O [cytosol] => ADP [cytosol] + Fe2+ [cytosol] + H+ [cytosol] + phosphate [cytosol]. iron (II) transport via ABC system, no gene assigned.
- ATP [cytosol] + Fe3+ [extracellular space] + H2O [cytosol] => ADP [cytosol] + Fe3+ [cytosol] + H+ [cytosol] + phosphate [cytosol]. iron (III) transport via ABC system (EC 3.6.3.30), no gene assigned.
- ATP [cytosol] + 2 Citrate [extracellular space] + Fe3+ [extracellular space] + H2O [cytosol] => ADP [cytosol] + 2 Citrate [cytosol] + Fe3+ [cytosol] + H+ [cytosol] + phosphate [cytosol]. iron (III) dicitrate transport via ABC system, encoded by 592010.4.peg.163.
- Folate [extracellular space] + H+ [extracellular space] <=> Folate [cytosol] + H+ [cytosol]. Folate Transport via Proton Symport, no gene assigned.
- Formate [extracellular space] + H+ [extracellular space] <=> Formate [cytosol] + H+ [cytosol]. formate transport in via proton symport, no gene assigned.
- ATP [cytosol] + D-Galactose [extracellular space] + H2O [cytosol] => ADP [cytosol] + D-Galactose [cytosol] + H+ [cytosol] + phosphate [cytosol]. D-galactose transport via ABC system (EC 3.6.3.17), encoded by 592010.4.peg.1914 and 592010.4.peg.1916 and 592010.4.peg.1913.
- ATP [cytosol] + D-glucose [extracellular space] + H2O [cytosol] => ADP [cytosol] + D-glucose [cytosol] + H+ [cytosol] + phosphate [cytosol]. D-glucose transport via ABC system (EC 3.6.3.17), encoded by 592010.4.peg.2882 or ((592010.4.peg.2172 or 592010.4.peg.2844 or 592010.4.peg.2322 or 592010.4.peg.2260 or 592010.4.peg.2687) and (592010.4.peg.2323 or 592010.4.peg.2171) and (592010.4.peg.2890 or 592010.4.peg.2686 or 592010.4.peg.2324 or 592010.4.peg.2170)).
- L-glutamine [extracellular space] + H+ [extracellular space] <=> L-glutamine [cytosol] + H+ [cytosol]. L-glutamine reversible transport via proton symport, no gene assigned.
- 4-Aminobutanoate [cytosol] + L-glutamate [extracellular space] <=> 4-Aminobutanoate [extracellular space] + L-glutamate [cytosol]. 4-aminobutyrate/glutamate antiport, encoded by 592010.4.peg.2856.
- ATP [cytosol] + Glycyl-L-asparagine [extracellular space] + H2O [cytosol] => ADP [cytosol] + Glycyl-L-asparagine [cytosol] + H+ [cytosol] + phosphate [cytosol]. Glycyl-L-asparagine transport via ABC system, encoded by 592010.4.peg.2830 or (592010.4.peg.978 or 592010.4.peg.2194 or 592010.4.peg.2834 or 592010.4.peg.2833 or 592010.4.peg.2264) or 592010.4.peg.2829 or 592010.4.peg.2831.
- ATP [cytosol] + Glycyl-L-aspartate [extracellular space] + H2O [cytosol] => ADP [cytosol] + Glycyl-L-aspartate [cytosol] + H+ [cytosol] + phosphate [cytosol]. Glycyl-L-aspartate transport via ABC system, encoded by 592010.4.peg.2830 or (592010.4.peg.978 or 592010.4.peg.2194 or 592010.4.peg.2834 or 592010.4.peg.2833 or 592010.4.peg.2264) or 592010.4.peg.2829 or 592010.4.peg.2831.
- ATP [cytosol] + glycine betaine [extracellular space] + H2O [cytosol] => ADP [cytosol] + glycine betaine [cytosol] + H+ [cytosol] + phosphate [cytosol]. Glycine betaine transport via ABC system, encoded by 592010.4.peg.1901.
- glycine betaine [extracellular space] + H+ [extracellular space] <=> glycine betaine [cytosol] + H+ [cytosol]. Glycine betaine transport via proton symport, reversible, encoded by 592010.4.peg.2752.
- ATP [cytosol] + Glycerol 3-phosphate [extracellular space] + H2O [cytosol] => ADP [cytosol] + Glycerol 3-phosphate [cytosol] + H+ [cytosol] + phosphate [cytosol]. sn-Glycerol 3-phosphate transport via ABC system (EC 3.6.3.20), encoded by 592010.4.peg.1832 or 592010.4.peg.2791 or 592010.4.peg.2031.
- ATP [cytosol] + Gly-Cys [extracellular space] + H2O [cytosol] => ADP [cytosol] + Gly-Cys [cytosol] + H+ [cytosol] + phosphate [cytosol]. Gly-Cys ABC transporter, encoded by 592010.4.peg.2830 or (592010.4.peg.978 or 592010.4.peg.2194 or 592010.4.peg.2834 or 592010.4.peg.2833 or 592010.4.peg.2264) or 592010.4.peg.2829 or 592010.4.peg.2831.
- ATP [cytosol] + Glycyl-L-glutamine [extracellular space] + H2O [cytosol] => ADP [cytosol] + Glycyl-L-glutamine [cytosol] + H+ [cytosol] + phosphate [cytosol]. Glycyl-L-glutamine transport via ABC system, encoded by 592010.4.peg.2830 or (592010.4.peg.978 or 592010.4.peg.2194 or 592010.4.peg.2834 or 592010.4.peg.2833 or 592010.4.peg.2264) or 592010.4.peg.2829 or 592010.4.peg.2831.
- ATP [cytosol] + Glycyl-L-glutamate [extracellular space] + H2O [cytosol] => ADP [cytosol] + Glycyl-L-glutamate [cytosol] + H+ [cytosol] + phosphate [cytosol]. Glycyl-L-glutamate transport via ABC system, encoded by 592010.4.peg.2830 or (592010.4.peg.978 or 592010.4.peg.2194 or 592010.4.peg.2834 or 592010.4.peg.2833 or 592010.4.peg.2264) or 592010.4.peg.2829 or 592010.4.peg.2831.
- Glycylleucine [extracellular space] + H+ [extracellular space] => Glycylleucine [cytosol] + H+ [cytosol]. Transport of Glycylleucine by the Apical Pept1 Amino Acid Transporters, encoded by 592010.4.peg.2830 or (592010.4.peg.978 or 592010.4.peg.2194 or 592010.4.peg.2834 or 592010.4.peg.2833 or 592010.4.peg.2264) or 592010.4.peg.2829 or 592010.4.peg.2831.
- ATP [cytosol] + Glycyl-L-methionine [extracellular space] + H2O [cytosol] => ADP [cytosol] + Glycyl-L-methionine [cytosol] + H+ [cytosol] + phosphate [cytosol]. Glycyl-L-methionine transport via ABC system, encoded by 592010.4.peg.2830 or (592010.4.peg.978 or 592010.4.peg.2194 or 592010.4.peg.2834 or 592010.4.peg.2833 or 592010.4.peg.2264) or 592010.4.peg.2829 or 592010.4.peg.2831.
- ATP [cytosol] + Glycylphenylalanine [extracellular space] + H2O [cytosol] => ADP [cytosol] + Glycylphenylalanine [cytosol] + H+ [cytosol] + phosphate [cytosol]. Glycyl-L-phenylalanine transport via ABC system, encoded by 592010.4.peg.2830 or (592010.4.peg.978 or 592010.4.peg.2194 or 592010.4.peg.2834 or 592010.4.peg.2833 or 592010.4.peg.2264) or 592010.4.peg.2829 or 592010.4.peg.2831.
- ATP [cytosol] + Glycylproline [extracellular space] + H2O [cytosol] => ADP [cytosol] + Glycylproline [cytosol] + H+ [cytosol] + phosphate [cytosol]. Glycyl-L-proline transport via ABC system, encoded by 592010.4.peg.2830 or (592010.4.peg.978 or 592010.4.peg.2194 or 592010.4.peg.2834 or 592010.4.peg.2833 or 592010.4.peg.2264) or 592010.4.peg.2829 or 592010.4.peg.2831.
- ATP [cytosol] + Glycyl-L-tyrosine [extracellular space] + H2O [cytosol] => ADP [cytosol] + Glycyl-L-tyrosine [cytosol] + H+ [cytosol] + phosphate [cytosol]. Glycyl-L-tyrosine transport via ABC system, encoded by 592010.4.peg.2830 or (592010.4.peg.978 or 592010.4.peg.2194 or 592010.4.peg.2834 or 592010.4.peg.2833 or 592010.4.peg.2264) or 592010.4.peg.2829 or 592010.4.peg.2831.
- Glycine [extracellular space] + H+ [extracellular space] <=> Glycine [cytosol] + H+ [cytosol]. Glycine Reversible Transport via Proton Symport, no gene assigned.
- Glycine [extracellular space] + Sodium [extracellular space] <=> Glycine [cytosol] + Sodium [cytosol]. glycine reversible transport via sodium symport, encoded by 592010.4.peg.2743.
- H2O [extracellular space] <=> H2O [cytosol]. H2O Transport via Diffusion, no gene assigned.
- ATP [cytosol] + H2O [cytosol] + Protoheme [extracellular space] => ADP [cytosol] + H+ [cytosol] + Protoheme [cytosol] + phosphate [cytosol]. Heme transport via ABC system (EC 3.6.3.41), no gene assigned.
- ATP [cytosol] + H2O [cytosol] + Hg2+ [cytosol] => ADP [cytosol] + H+ [cytosol] + Hg2+ [extracellular space] + phosphate [cytosol]. Mercury (Hg+2) ABC transporter, encoded by 592010.4.peg.856 or 592010.4.peg.2330 or 592010.4.peg.727.
- H+ [extracellular space] + L-histidine [extracellular space] <=> H+ [cytosol] + L-histidine [cytosol]. L-histidine reversible transport via proton symport, no gene assigned.
- Hypoxanthine [extracellular space] <=> Hypoxanthine [cytosol]. Hypoxanthine Transport, encoded by 592010.4.peg.709.
- ATP [cytosol] + H2O [cytosol] + L-isoleucine [extracellular space] => ADP [cytosol] + H+ [cytosol] + L-isoleucine [cytosol] + phosphate [cytosol]. L-isoleucine transport via ABC system, encoded by 592010.4.peg.1974 or 592010.4.peg.1972 or 592010.4.peg.1970 or 592010.4.peg.1971 or 592010.4.peg.1973.
- H+ [extracellular space] + L-isoleucine [extracellular space] <=> H+ [cytosol] + L-isoleucine [cytosol]. L-isoleucine reversible transport via proton symport, encoded by 592010.4.peg.3084.
- H+ [extracellular space] + potassium [cytosol] <=> H+ [cytosol] + potassium [extracellular space]. potassium proton antiporter, encoded by 592010.4.peg.126 or 592010.4.peg.125.
- ATP [cytosol] + H2O [cytosol] + Lactose [extracellular space] => ADP [cytosol] + H+ [cytosol] + Lactose [cytosol] + phosphate [cytosol]. lactose transport via ABC system (import), encoded by unknown gene and (592010.4.peg.2029 or 592010.4.peg.1668 or 592010.4.peg.1675) and unknown gene.
- ATP [cytosol] + H2O [cytosol] + L-leucine [extracellular space] => ADP [cytosol] + H+ [cytosol] + L-leucine [cytosol] + phosphate [cytosol]. L-leucine transport via ABC system, encoded by 592010.4.peg.1974 or 592010.4.peg.1972 or 592010.4.peg.1970 or 592010.4.peg.1971 or 592010.4.peg.1973.
- H+ [extracellular space] + L-leucine [extracellular space] <=> H+ [cytosol] + L-leucine [cytosol]. L-leucine reversible transport via proton symport, encoded by 592010.4.peg.3084.
- H+ [extracellular space] + L-lysine [extracellular space] <=> H+ [cytosol] + L-lysine [cytosol]. L-lysine reversible transport via proton symport, no gene assigned.
- H+ [extracellular space] + L-lactate [extracellular space] <=> H+ [cytosol] + L-lactate [cytosol]. L-Lactate Reversible Transport via Proton Symport, encoded by 592010.4.peg.837.
- ATP [cytosol] + H2O [cytosol] + Maltohexaose [extracellular space] => ADP [cytosol] + H+ [cytosol] + Maltohexaose [cytosol] + phosphate [cytosol]. maltohexaose transport via ABC system, encoded by (592010.4.peg.1860 or 592010.4.peg.723) or (592010.4.peg.722 or 592010.4.peg.1984 or 592010.4.peg.2259) or (592010.4.peg.1985 or 592010.4.peg.721 or 592010.4.peg.1858).
- ATP [cytosol] + H2O [cytosol] + maltotriose [extracellular space] => ADP [cytosol] + H+ [cytosol] + maltotriose [cytosol] + phosphate [cytosol]. Maltotriose transport via ABC system (EC 3.6.3), encoded by (592010.4.peg.1985 or 592010.4.peg.721 or 592010.4.peg.1858) and (592010.4.peg.1860 or 592010.4.peg.723) and unknown gene and (592010.4.peg.722 or 592010.4.peg.1984 or 592010.4.peg.2259).
- ATP [cytosol] + H2O [cytosol] + Maltose [extracellular space] => ADP [cytosol] + H+ [cytosol] + Maltose [cytosol] + phosphate [cytosol]. maltose transport via ABC system (EC 3.6.3.19), encoded by (unknown gene and (592010.4.peg.2029 or 592010.4.peg.1668 or 592010.4.peg.1675) and unknown gene) or ((592010.4.peg.1985 or 592010.4.peg.721 or 592010.4.peg.1858) and (592010.4.peg.1860 or 592010.4.peg.723) and (592010.4.peg.722 or 592010.4.peg.1984 or 592010.4.peg.2259)) or 592010.4.peg.2882 or ((592010.4.peg.2172 or 592010.4.peg.2844 or 592010.4.peg.2322 or 592010.4.peg.2260 or 592010.4.peg.2687) and (592010.4.peg.2323 or 592010.4.peg.2171) and (592010.4.peg.2890 or 592010.4.peg.2686 or 592010.4.peg.2324 or 592010.4.peg.2170)).
- ATP [cytosol] + H2O [cytosol] + mannotriose (beta-1,4) [extracellular space] => ADP [cytosol] + H+ [cytosol] + mannotriose (beta-1,4) [cytosol] + phosphate [cytosol]. mannotriose transport via ABC transporter, no gene assigned.
- ATP [cytosol] + H2O [cytosol] + L-methionyl-L-alanine [extracellular space] => ADP [cytosol] + H+ [cytosol] + L-methionyl-L-alanine [cytosol] + phosphate [cytosol]. L-methionyl-L-alanine transport via ABC system, encoded by 592010.4.peg.2830 or (592010.4.peg.978 or 592010.4.peg.2194 or 592010.4.peg.2834 or 592010.4.peg.2833 or 592010.4.peg.2264) or 592010.4.peg.2829 or 592010.4.peg.2831.
- ATP [cytosol] + H2O [cytosol] + D-Methionine [extracellular space] => ADP [cytosol] + H+ [cytosol] + D-Methionine [cytosol] + phosphate [cytosol]. D-methionine transport via ABC system, encoded by unknown gene and 592010.4.peg.1311 and 592010.4.peg.1313.
- ATP [cytosol] + H2O [cytosol] + L-Methionine Sulfoxide [extracellular space] => ADP [cytosol] + H+ [cytosol] + L-Methionine Sulfoxide [cytosol] + phosphate [cytosol]. L-methionine S-oxide transport via ABC system, encoded by unknown gene and 592010.4.peg.1311 and 592010.4.peg.1313.
- ATP [cytosol] + H2O [cytosol] + L-methionine-R-sulfoxide [extracellular space] => ADP [cytosol] + H+ [cytosol] + L-methionine-R-sulfoxide [cytosol] + phosphate [cytosol]. L-methionine R-oxide transport via ABC system, encoded by unknown gene and 592010.4.peg.1311 and 592010.4.peg.1313.
- ATP [cytosol] + H2O [cytosol] + L-methionine [extracellular space] => ADP [cytosol] + H+ [cytosol] + L-methionine [cytosol] + phosphate [cytosol]. L-methionine transport via ABC system, encoded by unknown gene and 592010.4.peg.1311 and 592010.4.peg.1313.
- Menaquinone 7 [extracellular space] => Menaquinone 7 [cytosol]. Menaquinone secretion (menaquinone 7), no gene assigned.
- ATP [cytosol] + H2O [cytosol] + Mn2+ [extracellular space] => ADP [cytosol] + H+ [cytosol] + Mn2+ [cytosol] + phosphate [cytosol]. manganese transport via ABC system (EC 3.6.3.35), encoded by 592010.4.peg.2022 and unknown gene and 592010.4.peg.2023 and 592010.4.peg.2024.
- H+ [cytosol] + Nicotinate [cytosol] <=> H+ [extracellular space] + Nicotinate [extracellular space]. Nicotinic acid transport by proton symport reversible, no gene assigned.
- Ammonium [extracellular space] <=> Ammonium [cytosol]. Transport of Ammonium ion, no gene assigned.
- O2 [extracellular space] <=> O2 [cytosol]. O2 Transport (Diffusion), no gene assigned.
- H+ [extracellular space] + octadecanoate (n-C18:0) [extracellular space] => H+ [cytosol] + octadecanoate (n-C18:0) [cytosol]. Octadecanoate transport via proton symport, no gene assigned.
- octadecanoate (n-C18:0) [extracellular space] <=> octadecanoate (n-C18:0) [cytosol]. Fatty Acid Transport via Diffusion, no gene assigned.
- ATP [cytosol] + H2O [cytosol] + Lead [cytosol] => ADP [cytosol] + H+ [cytosol] + Lead [extracellular space] + phosphate [cytosol]. Lead (Pb+2) ABC transporter, encoded by 592010.4.peg.856 or 592010.4.peg.2330 or 592010.4.peg.727.
- H+ [extracellular space] + L-phenylalanine [extracellular space] <=> H+ [cytosol] + L-phenylalanine [cytosol]. L-phenylalanine reversible transport via proton symport, no gene assigned.
- 3 Sodium [extracellular space] + phosphate [extracellular space] <=> 3 Sodium [cytosol] + phosphate [cytosol]. Phosphate Transport In/Out via Three Na+ Symporter, encoded by 592010.4.peg.1217 or 592010.4.peg.2980.
- ATP [cytosol] + H2O [cytosol] + (R)-Pantothenate [extracellular space] => ADP [cytosol] + H+ [cytosol] + phosphate [cytosol] + (R)-Pantothenate [cytosol]. Pantothenate transport via ECF transporter, no gene assigned.
- ATP [cytosol] + H2O [cytosol] + L-proline [extracellular space] => ADP [cytosol] + H+ [cytosol] + phosphate [cytosol] + L-proline [cytosol]. L-proline transport via ABC system, encoded by 592010.4.peg.1901.
- Pyridoxal [extracellular space] <=> Pyridoxal [cytosol]. Transport of Pyridoxal, no gene assigned.
- H+ [extracellular space] + Riboflavin [extracellular space] <=> H+ [cytosol] + Riboflavin [cytosol]. riboflavin transport in via proton symport reversible, encoded by 592010.4.peg.770.
- H+ [extracellular space] + L-serine [extracellular space] <=> H+ [cytosol] + L-serine [cytosol]. L-serine reversible transport via proton symport, no gene assigned.
- ATP [cytosol] + H2O [cytosol] + Siroheme [extracellular space] => ADP [cytosol] + H+ [cytosol] + phosphate [cytosol] + Siroheme [cytosol]. Siroheme transport via ABC system, no gene assigned.
- H+ [extracellular space] + sulfate [extracellular space] <=> H+ [cytosol] + sulfate [cytosol]. sulfate transport in via proton symport, no gene assigned.
- ATP [cytosol] + H2O [cytosol] + Spermidine [extracellular space] => ADP [cytosol] + H+ [cytosol] + phosphate [cytosol] + Spermidine [cytosol]. spermidine transport via ABC system (EC 3.6.3.31), no gene assigned.
- ATP [cytosol] + H2O [cytosol] + Stachyose [extracellular space] => ADP [cytosol] + H+ [cytosol] + phosphate [cytosol] + Stachyose [cytosol]. stachyose transport via ABC system (import), no gene assigned.
- H+ [extracellular space] + Succinate [extracellular space] <=> H+ [cytosol] + Succinate [cytosol]. succinate transport via proton symport, no gene assigned.
- H+ [extracellular space] + Sucrose [extracellular space] => H+ [cytosol] + Sucrose [cytosol]. sucrose transport in via proton symport, no gene assigned.
- ATP [cytosol] + H2O [cytosol] + Taurine [extracellular space] => ADP [cytosol] + H+ [cytosol] + phosphate [cytosol] + Taurine [cytosol]. taurine transport via ABC system (EC 3.6.3.36), encoded by 592010.4.peg.1308.
- H+ [extracellular space] + Thymidine [extracellular space] <=> H+ [cytosol] + Thymidine [cytosol]. Thymidine Transport in via Proton Symport Reversible, no gene assigned.
- H+ [cytosol] + Thiamin [extracellular space] <=> H+ [extracellular space] + Thiamin [cytosol]. Thiamine Transport in via Proton Antiport, no gene assigned.
- H+ [extracellular space] + L-threonine [extracellular space] <=> H+ [cytosol] + L-threonine [cytosol]. L-threonine reversible transport via proton symport, no gene assigned.
- H+ [extracellular space] + trimethylamine [extracellular space] <=> H+ [cytosol] + trimethylamine [cytosol]. Trimethylamine transport via proton symport, reversible, no gene assigned.
- ATP [cytosol] + H2O [cytosol] + Trehalose [extracellular space] => ADP [cytosol] + H+ [cytosol] + phosphate [cytosol] + Trehalose [cytosol]. trehalose  transport via ABC system, no gene assigned.
- H+ [extracellular space] + L-tryptophan [extracellular space] <=> H+ [cytosol] + L-tryptophan [cytosol]. L-tryptophan reversible transport via proton symport, no gene assigned.
- H+ [extracellular space] + L-tyrosine [extracellular space] <=> H+ [cytosol] + L-tyrosine [cytosol]. L-tyrosine reversible transport via proton symport, no gene assigned.
- ATP [cytosol] + H2O [cytosol] + L-valine [extracellular space] => ADP [cytosol] + H+ [cytosol] + phosphate [cytosol] + L-valine [cytosol]. L-valine transport via ABC system, encoded by 592010.4.peg.1974 or 592010.4.peg.1972 or 592010.4.peg.1970 or 592010.4.peg.1973 or 592010.4.peg.1971.
- H+ [extracellular space] + L-valine [extracellular space] <=> H+ [cytosol] + L-valine [cytosol]. L-valine reversible transport via proton symport, encoded by 592010.4.peg.3084.
- aldehydo-D-xylose [extracellular space] <=> aldehydo-D-xylose [cytosol]. D-Xylose Reversible Transport, encoded by 592010.4.peg.1389 or 592010.4.peg.671.
- ATP [cytosol] + H2O [cytosol] + Zinc [extracellular space] => ADP [cytosol] + H+ [cytosol] + phosphate [cytosol] + Zinc [cytosol]. zinc transport via ABC system (EC 3.6.3.5), encoded by 592010.4.peg.1614 and (592010.4.peg.1613 or 592010.4.peg.2025) and 592010.4.peg.1615.
- Chloride [extracellular space] <=> Chloride [cytosol]. Major Facilitator(MFS) TCDB:2.A.1.14.6, no gene assigned.
- ATP [cytosol] + Cu2+ [extracellular space] + H2O [cytosol] => ADP [cytosol] + Cu2+ [cytosol] + H+ [cytosol] + phosphate [cytosol]. Copper transport via ABC system (EC 3.6.3.4), encoded by 592010.4.peg.856 or 592010.4.peg.2330 or 592010.4.peg.727.
- ATP [cytosol] + Cu2+ [cytosol] + H2O [cytosol] => ADP [cytosol] + Cu2+ [extracellular space] + H+ [cytosol] + phosphate [cytosol]. Copper export via ATPase (EC 3.6.3, 3.6.3.4), encoded by 592010.4.peg.856 or 592010.4.peg.2330 or 592010.4.peg.727.
- ATP [cytosol] + H2O [cytosol] + magnesium [extracellular space] => ADP [cytosol] + H+ [cytosol] + magnesium [cytosol] + phosphate [cytosol]. magnesium transport via ABC system (EC 3.6.3.2), no gene assigned.
- magnesium [cytosol] <=> magnesium [extracellular space]. magnesium transport in/out via permease (no H+), encoded by 592010.4.peg.815 or 592010.4.peg.1877.
- ATP [cytosol] + H2O [cytosol] + D-ribose [cytosol] => ADP [cytosol] + H+ [cytosol] + phosphate [cytosol] + D-ribose [extracellular space]. D-ribose transport out via ABC system, encoded by unknown gene and (592010.4.peg.1237 or 592010.4.peg.2335 or 592010.4.peg.2233 or 592010.4.peg.2336 or 592010.4.peg.2481) and (592010.4.peg.2232 or 592010.4.peg.2480 or 592010.4.peg.2334 or 592010.4.peg.1086 or 592010.4.peg.1239 or 592010.4.peg.3021) and unknown gene.
- ATP [cytosol] + H2O [cytosol] + D-ribose [extracellular space] => ADP [cytosol] + H+ [cytosol] + phosphate [cytosol] + D-ribose [cytosol]. D-ribose transport via ABC system (EC 3.6.3.17), encoded by unknown gene and (592010.4.peg.1237 or 592010.4.peg.2335 or 592010.4.peg.2233 or 592010.4.peg.2336 or 592010.4.peg.2481) and (592010.4.peg.2232 or 592010.4.peg.2480 or 592010.4.peg.2334 or 592010.4.peg.1086 or 592010.4.peg.1239 or 592010.4.peg.3021) and unknown gene.

Genes: 592010.4.peg.2387, 592010.4.peg.742, 592010.4.peg.162, 592010.4.peg.741, 592010.4.peg.2388, 592010.4.peg.2386, 592010.4.peg.743, 592010.4.peg.2830, 592010.4.peg.978, 592010.4.peg.2194, 592010.4.peg.2834, 592010.4.peg.2833, 592010.4.peg.2264, 592010.4.peg.2829, 592010.4.peg.2831, 592010.4.peg.2882, 592010.4.peg.2172, 592010.4.peg.2844, 592010.4.peg.2322, 592010.4.peg.2260, 592010.4.peg.2687, 592010.4.peg.2323, 592010.4.peg.2171, 592010.4.peg.2890, 592010.4.peg.2686, 592010.4.peg.2324, 592010.4.peg.2170, 592010.4.peg.2752, 592010.4.peg.1567, 592010.4.peg.1819, 592010.4.peg.856, 592010.4.peg.2330, 592010.4.peg.727, 592010.4.peg.815, 592010.4.peg.1237, 592010.4.peg.2335, 592010.4.peg.2233, 592010.4.peg.2336, 592010.4.peg.2481, 592010.4.peg.2232, 592010.4.peg.2480, 592010.4.peg.2334, 592010.4.peg.1086, 592010.4.peg.1239, 592010.4.peg.3021, 592010.4.peg.163, 592010.4.peg.1914, 592010.4.peg.1916, 592010.4.peg.1913, 592010.4.peg.2856, 592010.4.peg.1901, 592010.4.peg.1832, 592010.4.peg.2791, 592010.4.peg.2031, 592010.4.peg.2743, 592010.4.peg.709, 592010.4.peg.1974, 592010.4.peg.1972, 592010.4.peg.1970, 592010.4.peg.1971, 592010.4.peg.1973, 592010.4.peg.3084, 592010.4.peg.126, 592010.4.peg.125, 592010.4.peg.2029, 592010.4.peg.1668, 592010.4.peg.1675, 592010.4.peg.837, 592010.4.peg.1860, 592010.4.peg.723, 592010.4.peg.722, 592010.4.peg.1984, 592010.4.peg.2259, 592010.4.peg.1985, 592010.4.peg.721, 592010.4.peg.1858, 592010.4.peg.1311, 592010.4.peg.1313, 592010.4.peg.1877, 592010.4.peg.2022, 592010.4.peg.2023, 592010.4.peg.2024, 592010.4.peg.1217, 592010.4.peg.2980, 592010.4.peg.770, 592010.4.peg.1308, 592010.4.peg.1389, 592010.4.peg.671, 592010.4.peg.1614, 592010.4.peg.1613, 592010.4.peg.2025, 592010.4.peg.1615, 592010.4.peg.2340

Subsystem: Transport, extracellular